ML_bin_5_pep (JianfengLiu1/Biohydrogen_GEMs_iMeta): Transport, solvent extrusion
Organism: an organism or community that the file does not name
13 reactions and 6 genes.
The model file names no subsystems; reactions are grouped by the subsystem or pathway that their identifiers have in BiGG, VMH, KEGG or MetaCyc, so a group may be only a fragment of its pathway.

1. Ampicilin  transport out via proton antiport TtgABC system  cytoplasmexternal (APCt5)
   Ampicillin [cytosol] + H+ [periplasm] => Ampicillin [extracellular space] + H+ [cytosol]
   Genes: (ML_bin_5_GM002086 and ML_bin_5_GM002087) or (ML_bin_5_GM001772 and ML_bin_5_GM001773 and ML_bin_5_GM001774)

2. Ampicilin  transport out via proton antiport TtgABC system  periplasmexternal (APCt6)
   Ampicillin [periplasm] + H+ [periplasm] => Ampicillin [extracellular space] + H+ [cytosol]
   Genes: (ML_bin_5_GM002086 and ML_bin_5_GM002087) or (ML_bin_5_GM001772 and ML_bin_5_GM001773 and ML_bin_5_GM001774)

3. Chloramphenicol extrusion (CMt2ex)
   Chloramphenicol [cytosol] + H+ [periplasm] => Chloramphenicol [extracellular space] + H+ [cytosol]
   Genes: (ML_bin_5_GM002086 and ML_bin_5_GM002087) or (ML_bin_5_GM001772 and ML_bin_5_GM001773 and ML_bin_5_GM001774)

4. Formaldehyde extrusion pump (FALDep)
   Formaldehyde [cytosol] + H+ [periplasm] => Formaldehyde [extracellular space] + H+ [cytosol]
   Genes: ML_bin_5_GM002061

5. Indole transport out via proton antiport  cytosolexternal (INDOLEt5)
   H+ [periplasm] + Indole [cytosol] => H+ [cytosol] + Indole [extracellular space]
   Genes: (ML_bin_5_GM002086 and ML_bin_5_GM002087) or (ML_bin_5_GM001772 and ML_bin_5_GM001773 and ML_bin_5_GM001774)

6. Indole transport out via proton antiport  periplasmexternal (INDOLEt6)
   H+ [periplasm] + Indole [periplasm] => H+ [cytosol] + Indole [extracellular space]
   Genes: (ML_bin_5_GM002086 and ML_bin_5_GM002087) or (ML_bin_5_GM001772 and ML_bin_5_GM001773 and ML_bin_5_GM001774)

7. M xylene  transport out via proton antiport  cytosolexternal (MXYLt5)
   H+ [periplasm] + M-Xylene [cytosol] => H+ [cytosol] + M-Xylene [extracellular space]
   Genes: (ML_bin_5_GM002086 and ML_bin_5_GM002087) or (ML_bin_5_GM001772 and ML_bin_5_GM001773 and ML_bin_5_GM001774)

8. M xylene transport out via proton antiport  periplasmexternal (MXYLt6)
   H+ [periplasm] + M-Xylene [periplasm] => H+ [cytosol] + M-Xylene [extracellular space]
   Genes: (ML_bin_5_GM002086 and ML_bin_5_GM002087) or (ML_bin_5_GM001772 and ML_bin_5_GM001773 and ML_bin_5_GM001774)

9. P xylene  transport out via proton antiport  cytosolexternal (PXYLt5)
   H+ [periplasm] + P-methyltoluene [cytosol] => H+ [cytosol] + P-methyltoluene [extracellular space]
   Genes: (ML_bin_5_GM002086 and ML_bin_5_GM002087) or (ML_bin_5_GM001772 and ML_bin_5_GM001773 and ML_bin_5_GM001774)

10. P xylene transport out via proton antiport  periplasmexternal (PXYLt6)
   H+ [periplasm] + P-methyltoluene [periplasm] => H+ [cytosol] + P-methyltoluene [extracellular space]
   Genes: (ML_bin_5_GM002086 and ML_bin_5_GM002087) or (ML_bin_5_GM001772 and ML_bin_5_GM001773 and ML_bin_5_GM001774)

11. Toluene  transport out via proton antiport  cytosolexternal (TOLt5)
   H+ [periplasm] + Toluene [cytosol] => H+ [cytosol] + Toluene [extracellular space]
   Genes: (ML_bin_5_GM002086 and ML_bin_5_GM002087) or (ML_bin_5_GM001772 and ML_bin_5_GM001773 and ML_bin_5_GM001774)

12. Toluene transport out via proton antiport  periplasmexternal (TOLt6)
   H+ [periplasm] + Toluene [periplasm] => H+ [cytosol] + Toluene [extracellular space]
   Genes: (ML_bin_5_GM002086 and ML_bin_5_GM002087) or (ML_bin_5_GM001772 and ML_bin_5_GM001773 and ML_bin_5_GM001774)

13. Tetracycline transport via TtgABC  system (TTRCYCt5)
   H+ [periplasm] + Tetracycline [cytosol] => H+ [cytosol] + Tetracycline [extracellular space]
   Genes: (ML_bin_5_GM002086 and ML_bin_5_GM002087) or (ML_bin_5_GM001772 and ML_bin_5_GM001773 and ML_bin_5_GM001774)

Genes: ML_bin_5_GM002086, ML_bin_5_GM002087, ML_bin_5_GM001772, ML_bin_5_GM001773, ML_bin_5_GM001774, ML_bin_5_GM002061